iEcDH1_1363 (pascalaldo/bigg_models_data): Reactions with no subsystem
Organism: an organism or community that the file does not name
17 reactions and 22 genes.

1. DsbC:glutathione thiotransferase
   protein disulfide isomerase II (oxidized) + 2 Reduced glutathione -> protein disulfide isomerase II (reduced) + Oxidized glutathione  (periplasm)
   Genes: EcDH1_0799

2. DsbD reductase
   fused thiol:disulfide interchange protein (oxidized) + Reduced thioredoxin -> fused thiol:disulfide interchange protein (reduced) + Oxidized thioredoxin  (cytosol)
   Genes: (EcDH1_3856 and EcDH1_1086) or (EcDH1_3856 and EcDH1_4196)

3. DsbG:glutathione thiotransferase
   periplasmic disulfide isomerase/thiol-disulphide oxidase (oxidized) + 2 Reduced glutathione -> periplasmic disulfide isomerase/thiol-disulphide oxidase (reduced) + Oxidized glutathione  (periplasm)
   Genes: EcDH1_3020

4. glutaredoxin reductase, EC 1.8.4.2
   glutaredoxin (oxidized) + 2 Reduced glutathione -> glutaredoxin (reduced) + Oxidized glutathione  (cytosol)
   Genes: EcDH1_2582 or EcDH1_0095 or EcDH1_1986 or EcDH1_2793

5. L-Lactate dehydrogenase (ubiquinone)
   L-Lactate + Ubiquinone-8 -> Pyruvate + Ubiquinol-8  (cytosol)
   Genes: EcDH1_0100 or (EcDH1_3299 and EcDH1_3298 and EcDH1_3297)

6. L-Lactate dehydrogenase (menaquinone)
   L-Lactate + Menaquinone 8 -> Menaquinol 8 + Pyruvate  (cytosol)
   Genes: EcDH1_0100 or (EcDH1_3299 and EcDH1_3298 and EcDH1_3297)

7. E. coli biomass objective function (iJO1366) - WT - with 53.95 GAM estimate
   0.000223 10-Formyltetrahydrofolate [cytosol] + 0.000223 2-Demethylmenaquinol 8 [cytosol] + 2.5e-05 [2Fe-2S] iron-sulfur cluster [cytosol] + 0.000248 [4Fe-4S] iron-sulfur cluster [cytosol] + 0.000223 5-Methyltetrahydrofolate [cytosol] + 0.000279 Acetyl-CoA [cytosol] + 0.000223 Adenosylcobalamin [cytosol] + 0.499149 L-Alanine [cytosol] + 0.000223 S-Adenosyl-L-methionine [cytosol] + 0.28742 L-Arginine [cytosol] + 0.234232 L-Asparagine [cytosol] + 0.234232 L-Aspartate [cytosol] + 54.12 ATP [cytosol] + 0.000116 bis-molybdopterin guanine dinucleotide [cytosol] + 2e-06 Biotin [cytosol] + 0.004952 Calcium [cytosol] + 0.000223 chorismate [cytosol] + 0.004952 Chloride [cytosol] + 0.002944 cardiolipin (tetrahexadecanoyl, n-C16:0) [periplasm] + 0.00229 cardiolipin (tetrahexadec-9-enoyl, n-C16:1) [periplasm] + 0.00118 cardiolipin (tetraoctadec-11-enoyl, n-C18:1) [periplasm] + 0.000168 CoA [cytosol] + 2.4e-05 Co2+ [cytosol] + 0.008151 core oligosaccharide lipid A [extracellular space] + 0.129799 CTP [cytosol] + 0.000674 Cu2+ [cytosol] + 0.088988 L-Cysteine [cytosol] + 0.024805 dATP [cytosol] + 0.025612 dCTP [cytosol] + 0.025612 dGTP [cytosol] + 0.024805 dTTP [cytosol] + 0.000223 Enterochelin [cytosol] + 0.000223 FAD [cytosol] + 0.006388 Fe2+ [cytosol] + 0.007428 Fe3+ [cytosol] + 0.255712 L-Glutamine [cytosol] + 0.255712 L-Glutamate [cytosol] + 0.595297 Glycine [cytosol] + 0.154187 Glycogen [cytosol] + 0.000223 Reduced glutathione [cytosol] + 0.209121 GTP [cytosol] + 48.7529 H2O [cytosol] + 0.000223 Heme O [cytosol] + 0.092056 L-Histidine [cytosol] + 0.282306 L-Isoleucine [cytosol] + 0.18569 potassium [cytosol] + 0.437778 L-Leucine [cytosol] + 3e-06 lipoate (protein bound) [cytosol] + 0.333448 L-Lysine [cytosol] + 3.1e-05 Malonyl-CoA [cytosol] + 0.149336 L-Methionine [cytosol] + 0.008253 magnesium [cytosol] + 0.000223 5,10-Methylenetetrahydrofolate [cytosol] + 0.000658 Mn2+ [cytosol] + 7e-06 Molybdate [cytosol] + 7e-06 molybdopterin cytosine dinucleotide [cytosol] + 7e-06 molybdopterin guanine dinucleotide [cytosol] + 0.000223 Menaquinol 8 [cytosol] + 0.001345 two linked disacharide tripeptide murein units (uncrosslinked, middle of chain) [periplasm] + 0.000605 two disacharide linked murein units, tripeptide crosslinked tetrapeptide (A2pm->D-ala) (middle of chain) [periplasm] + 0.005381 two linked disacharide tetrapeptide murein units (uncrosslinked, middle of chain) [periplasm] + 0.005448 two disacharide linked murein units, tetrapeptide corsslinked tetrapeptide (A2pm->D-ala) (middle of chain) [periplasm] + 0.000673 three disacharide linked murein units (tetrapeptide crosslinked tetrapeptide (A2pm->D-ala) & tetrapeptide corsslinked tetrapeptide (A2pm->D-ala)) (middle of chain) [periplasm] + 0.001787 NAD+ [cytosol] + 4.5e-05 NADH [cytosol] + 0.000112 NADP+ [cytosol] + 0.000335 NADPH [cytosol] + 0.012379 Ammonium [cytosol] + 0.000307 nickel [cytosol] + 0.012366 phosphatidylethanolamine (dihexadecanoyl, n-C16:0) [cytosol] + 0.031798 phosphatidylethanolamine (dihexadecanoyl, n-C16:0) [periplasm] + 0.009618 phosphatidylethanolamine (dihexadec-9enoyl, n-C16:1) [cytosol] + 0.024732 phosphatidylethanolamine (dihexadec-9enoyl, n-C16:1) [periplasm] + 0.004957 phosphatidylethanolamine (dioctadec-11-enoyl, n-C18:1) [cytosol] + 0.012747 phosphatidylethanolamine (dioctadec-11-enoyl, n-C18:1) [periplasm] + 0.005707 Phosphatidylglycerol (dihexadecanoyl, n-C16:0) [cytosol] + 0.004892 Phosphatidylglycerol (dihexadecanoyl, n-C16:0) [periplasm] + 0.004439 Phosphatidylglycerol (dihexadec-9-enoyl, n-C16:1) [cytosol] + 0.003805 Phosphatidylglycerol (dihexadec-9-enoyl, n-C16:1) [periplasm] + 0.002288 Phosphatidylglycerol (dioctadec-11-enoyl, n-C18:1) [cytosol] + 0.001961 Phosphatidylglycerol (dioctadec-11-enoyl, n-C18:1) [periplasm] + 0.180021 L-Phenylalanine [cytosol] + 0.000223 Protoheme [cytosol] + 0.214798 L-Proline [cytosol] + 0.03327 Putrescine [cytosol] + 0.000223 Pyridoxal 5'-phosphate [cytosol] + 0.000223 Ubiquinol-8 [cytosol] + 0.000223 Riboflavin [cytosol] + 0.209684 L-Serine [cytosol] + 0.000223 Siroheme [cytosol] + 0.004126 Sulfate [cytosol] + 0.006744 Spermidine [cytosol] + 9.8e-05 Succinyl-CoA [cytosol] + 0.000223 5,6,7,8-Tetrahydrofolate [cytosol] + 0.000223 Thiamine diphosphate [cytosol] + 0.246506 L-Threonine [cytosol] + 0.055234 L-Tryptophan [cytosol] + 0.133993 L-Tyrosine [cytosol] + 5.5e-05 Undecaprenyl diphosphate [cytosol] + 0.140101 UTP [cytosol] + 0.411184 L-Valine [cytosol] + 0.000324 Zinc [cytosol] -> 53.95 ADP [cytosol] + 53.95 H+ [cytosol] + 53.9459 Phosphate [cytosol] + 0.749831 Diphosphate [cytosol]

8. Phosphonate hydrogenase (periplasm)
   H2O + Phosphonate -> H2 + Phosphate  (periplasm)
   Genes: EcDH1_3225

9. superoxide dismutase, EC 1.15.1.1
   2 H+ + 2 Superoxide anion -> Hydrogen peroxide + O2  (periplasm)
   Genes: EcDH1_1994 Closed in the default model.

10. urocanate hydratase
   H2O + Urocanate -> 4-Imidazolone-5-propanoate  (cytosol) Closed in the default model.

11. flavodoxin reductase NADPH, EC 1.19.1.1, 1.19.1.
   flavodoxin-oxidized + H+ + NADPH -> flavodoxin-reduced + NADP+  (cytosol)
   Genes: (EcDH1_2953 and EcDH1_4061) or (EcDH1_0797 and EcDH1_4061)

12. glutathione peroxidase
   2 Reduced glutathione + Hydrogen peroxide -> Oxidized glutathione + 2 H2O  (cytosol)
   Genes: EcDH1_1932

13. Octadecenoyl coa cis trans isomerization
   Octadecenoyl-CoA (n-C18:1CoA) -> trans-Octadec-2-enoyl-CoA  (cytosol)
   Genes: EcDH1_4135

14. Valine pyruvate aminotransferase
   3-Methyl-2-oxobutanoate + L-Alanine -> Pyruvate + L-Valine  (cytosol)
   Genes: EcDH1_0138

15. E. coli biomass objective function (iJO1366) - core - with 53.95 GAM estimate
   0.000223 10-Formyltetrahydrofolate [cytosol] + 2.6e-05 [2Fe-2S] iron-sulfur cluster [cytosol] + 0.000223 2-Octaprenyl-6-hydroxyphenol [cytosol] + 0.00026 [4Fe-4S] iron-sulfur cluster [cytosol] + 0.513689 L-Alanine [cytosol] + 0.000223 S-Adenosyl-L-methionine [cytosol] + 0.295792 L-Arginine [cytosol] + 0.241055 L-Asparagine [cytosol] + 0.241055 L-Aspartate [cytosol] + 54.1248 ATP [cytosol] + 0.000122 bis-molybdopterin guanine dinucleotide [cytosol] + 2e-06 Biotin [cytosol] + 0.005205 Calcium [cytosol] + 0.005205 Chloride [cytosol] + 0.000576 CoA [cytosol] + 2.5e-05 Co2+ [cytosol] + 0.133508 CTP [cytosol] + 0.000709 Cu2+ [cytosol] + 0.09158 L-Cysteine [cytosol] + 0.026166 dATP [cytosol] + 0.027017 dCTP [cytosol] + 0.027017 dGTP [cytosol] + 0.026166 dTTP [cytosol] + 0.000223 FAD [cytosol] + 0.006715 Fe2+ [cytosol] + 0.007808 Fe3+ [cytosol] + 0.26316 L-Glutamine [cytosol] + 0.26316 L-Glutamate [cytosol] + 0.612638 Glycine [cytosol] + 0.215096 GTP [cytosol] + 48.6015 H2O [cytosol] + 0.094738 L-Histidine [cytosol] + 0.290529 L-Isoleucine [cytosol] + 0.195193 potassium [cytosol] + 0.019456 KDO(2)-lipid IV(A) [extracellular space] + 0.450531 L-Leucine [cytosol] + 0.343161 L-Lysine [cytosol] + 0.153686 L-Methionine [cytosol] + 0.008675 magnesium [cytosol] + 0.000223 5,10-Methylenetetrahydrofolate [cytosol] + 0.000691 Mn2+ [cytosol] + 7e-06 Molybdate [cytosol] + 0.013894 two disacharide linked murein units, pentapeptide crosslinked tetrapeptide (A2pm->D-ala) (middle of chain) [periplasm] + 0.001831 NAD+ [cytosol] + 0.000447 NADP+ [cytosol] + 0.013013 Ammonium [cytosol] + 0.000323 nickel [cytosol] + 0.017868 phosphatidylethanolamine (dihexadecanoyl, n-C16:0) [cytosol] + 0.045946 phosphatidylethanolamine (dihexadecanoyl, n-C16:0) [periplasm] + 0.054154 phosphatidylethanolamine (dihexadec-9enoyl, n-C16:1) [cytosol] + 0.02106 phosphatidylethanolamine (dihexadec-9enoyl, n-C16:1) [periplasm] + 0.185265 L-Phenylalanine [cytosol] + 0.000223 Protoheme [cytosol] + 0.221055 L-Proline [cytosol] + 0.000223 Pyridoxal 5'-phosphate [cytosol] + 0.000223 Riboflavin [cytosol] + 0.215792 L-Serine [cytosol] + 0.000223 Siroheme [cytosol] + 0.004338 Sulfate [cytosol] + 0.000223 5,6,7,8-Tetrahydrofolate [cytosol] + 0.000223 Thiamine diphosphate [cytosol] + 0.253687 L-Threonine [cytosol] + 0.056843 L-Tryptophan [cytosol] + 0.137896 L-Tyrosine [cytosol] + 5.5e-05 Undecaprenyl diphosphate [cytosol] + 0.144104 UTP [cytosol] + 0.423162 L-Valine [cytosol] + 0.000341 Zinc [cytosol] -> 53.95 ADP [cytosol] + 53.95 H+ [cytosol] + 53.9457 Phosphate [cytosol] + 0.773903 Diphosphate [cytosol]

16. tetradecenoyl coa cis trans isomerization
   Tetradecenoyl-CoA (n-C14:1CoA) -> trans-Tetradec-2-enoyl-CoA  (cytosol)
   Genes: EcDH1_4135

17. adenylate kinase
   ATP + dAMP <-> ADP + dADP  (cytosol)
   Genes: EcDH1_3136